Methane metabolism in Dehalococcoides sp. (strain VS)
Subsystem of Path2Models BMID000000140274, a genome-scale metabolic model of Dehalococcoides sp. (strain VS). It holds 22 reactions and 35 genes.
The model assigns no subsystems; reactions are grouped by the KEGG pathway of their KEGG reaction, so a group may be only a fragment of its pathway. Arrows are two-way because the pipeline did not curate directions.

reaction | equation | compartment | EC | gene rule | PMID
D-fructose-1,6-bisphosphate D-glyceraldehyde-3-phosphate-lyase (glycerone-phosphate-forming) | D-fructofuranose 1,6-bisphosphate(4-) <-> D-glyceraldehyde 3-phosphate + glycerone phosphate | intracellular | 4.1.2.13 | DhcVS_1007 | -
ATP:D-fructose-6-phosphate 1-phosphotransferase | H(+) + D-fructofuranose 1,6-bisphosphate(4-) + ADP <-> ATP + beta-D-fructofuranose 6-phosphate(2-) | intracellular | 2.7.1.11 | DhcVS_1128 or DhcVS_1007 | -
D-Fructose-1,6-bisphosphate 1-phosphohydrolase | H2O + D-fructofuranose 1,6-bisphosphate(4-) <-> beta-D-fructofuranose 6-phosphate(2-) + phosphate | intracellular | 3.1.3.11 | DhcVS_1007 or DhcVS_1128 or MetaCyc_GJ8J_980_MONOMER | -
Hydrogen:Coenzyme F420 oxidoreductase | H(+) + reduced coenzyme F420 <-> H(+) + coenzyme gamma-F420-2(4-) + H2 | intracellular | 1.12.98.1 | DhcVS_554 | -
formate:NADP+ oxidoreductase | formate + NADP(+) <-> CO(2) + NADPH | intracellular | 1.2.1.2, 1.2.1.43 | DhcVS_122 or DhcVS_176 or MetaCyc_GJ8J_34_MONOMER | -
pyruvate:ferredoxin 2-oxidoreductase (CoA-acetylating) | H(+) + CO(2) + reduced ferredoxin + acetyl-CoA(4-) <-> CoA + oxidized ferredoxin + pyruvate | intracellular | 1.2.7.-, 1.2.7.1 | DhcVS_630 or DhcVS_631 or DhcVS_632 or DhcVS_633 | -
carbon-monoxide,water:ferredoxin oxidoreductase | CO(2) + reduced ferredoxin <-> oxidized ferredoxin + H2O + carbon monoxide(1+) | intracellular | 1.2.7.4 | DhcVS_951 | -
carbon monoxide dehydrogenase/acetyl-CoA synthase (CODH/ACS) | H(+) + acetyl-CoA(4-) + 5,6,7,8-tetrahydromethanopterin(3-) <-> CoA + 5-methyl-5,6,7,8-tetrahydromethanopterin + carbon monoxide(1+) | intracellular | 1.2.7.4, 1.2.99.2, 2.1.1.245, 2.3.1.-, 2.3.1.169 | DhcVS_603 or DhcVS_605 or DhcVS_951 or DhcVS_604 | -
ATP:pyruvate,water phosphotransferase | H2O + pyruvate + ATP <-> 2 H(+) + AMP + phosphoenolpyruvate + phosphate | intracellular | 2.7.9.2 | DhcVS_494 or MetaCyc_GJ8J_476_MONOMER | -
2-phospho-D-glycerate hydro-lyase (phosphoenolpyruvate-forming) | H2O + phosphoenolpyruvate <-> 2-phospho-D-glycerate | intracellular | 4.2.1.11 | DhcVS_533 or MetaCyc_GJ8J_514_MONOMER | -
2-Phospho-D-glycerate 2,3-phosphomutase | 3-phospho-D-glycerate <-> 2-phospho-D-glycerate | intracellular | 5.4.2.1, 5.4.2.4 | DhcVS_1204 or DhcVS_1517 or DhcVS_650 or MetaCyc_GJ8J_575_MONOMER or MetaCyc_GJ8J_1174_MONOMER or MetaCyc_GJ8J_1484_MONOMER | -
Formate:NAD+ oxidoreductase | formate + NAD(+) <-> NADH(2-) + CO(2) | intracellular | 1.2.1.2 | DhcVS_122 or DhcVS_176 | -
(S)-malate:NAD+ oxidoreductase | H(+) + NADH(2-) + oxaloacetate <-> NAD(+) + (S)-malate | intracellular | 1.1.1.299, 1.1.1.37, 1.1.1.38 | DhcVS_393 or MetaCyc_GJ8J_376_MONOMER | -
3-Phospho-D-glycerate:NAD+ 2-oxidoreductase | H(+) + NADH(2-) + 3-phospho-hydroxypyruvate <-> 3-phospho-D-glycerate + NAD(+) | intracellular | 1.1.1.95 | DhcVS_539 or MetaCyc_GJ8J_520_MONOMER | -
ATP:acetate phosphotransferase | acetyl phosphate(2-) + ADP <-> acetate + ATP | intracellular | 2.7.2.1, 2.7.2.15 | - | -
Acetate:CoA ligase (AMP-forming) | diphosphate(3-) + AMP + acetyl-CoA(4-) <-> CoA + acetate + ATP | intracellular | 6.2.1.1 | DhcVS_992 or MetaCyc_GJ8J_965_MONOMER | -
acetyl-CoA:phosphate acetyltransferase | CoA + acetyl phosphate(2-) <-> acetyl-CoA(4-) + phosphate | intracellular | 2.3.1.8 | - | -
O-phospho-L-serine phosphohydrolase | H2O + O-phospho-L-serine <-> L-serine + phosphate | intracellular | 3.1.3.2, 3.1.3.26, 3.1.3.3, 3.1.3.8 | - | -
5,10-Methylenetetrahydrofolate:glycine hydroxymethyltransferase | (6R)-5,10-methylenetetrahydrofolate + H2O + glycine <-> L-serine + (6S)-5,6,7,8-tetrahydrofolate | intracellular | 2.1.2.1 | DhcVS_378 or MetaCyc_GJ8J_156_MONOMER or MetaCyc_GJ8J_361_MONOMER | -
5,10-methylenetetrahydromethanopterin:glycine hydroxymethyltransferase | H2O + glycine + 5,10-methylenetetrahydromethanopterin(3-) <-> L-serine + 5,6,7,8-tetrahydromethanopterin(3-) | intracellular | 2.1.2.-, 2.1.2.1 | DhcVS_378 | -
L-Serine:glyoxylate aminotransferase | L-serine + glyoxylate <-> glycine + 3-hydroxypyruvate | intracellular | 2.6.1.45 | DhcVS_378 | -
3-Phosphoserine:2-oxoglutarate aminotransferase | 2-oxoglutarate + O-phospho-L-serine <-> 3-phospho-hydroxypyruvate + L-glutamate | intracellular | 2.6.1.52 | MetaCyc_GJ8J_521_MONOMER | -

Genes: DhcVS_1007, DhcVS_533, MetaCyc_GJ8J_514_MONOMER, DhcVS_1204, DhcVS_1517, DhcVS_650, MetaCyc_GJ8J_575_MONOMER, MetaCyc_GJ8J_1174_MONOMER, MetaCyc_GJ8J_1484_MONOMER, DhcVS_1128, MetaCyc_GJ8J_980_MONOMER, DhcVS_630, DhcVS_631, DhcVS_632, DhcVS_633, DhcVS_992, MetaCyc_GJ8J_965_MONOMER, DhcVS_393, MetaCyc_GJ8J_376_MONOMER, DhcVS_539, MetaCyc_GJ8J_520_MONOMER, DhcVS_378, MetaCyc_GJ8J_156_MONOMER, MetaCyc_GJ8J_361_MONOMER, DhcVS_494, MetaCyc_GJ8J_476_MONOMER, DhcVS_122, DhcVS_176, DhcVS_951, DhcVS_554, DhcVS_603, DhcVS_605, DhcVS_604, MetaCyc_GJ8J_34_MONOMER, MetaCyc_GJ8J_521_MONOMER